Transport, Golgi Apparatus in an organism that the file does not name
Subsystem of Published model iRC1080, a genome-scale metabolic model of an organism that the file does not name. It holds 2 reactions and 1 gene.
The model file names no subsystems; reactions are grouped by the subsystem or pathway that their identifiers have in BiGG, VMH, KEGG or MetaCyc, so a group may be only a fragment of its pathway.

1. proton transport, Golgi
   H+ [Golgi Apparatus] <-> H+ [cytosol]

2. UDP-galactose transporter, Golgi
   UDP-galactose [cytosol] <-> UDP-galactose [Golgi Apparatus]
   Genes: CRv4_Au5.s46.g11918.t1